# Galactose metabolism - Alteromonas mediterranea U7
KEGG pathway amae00052
Organism: Alteromonas mediterranea U7 (Prokaryotes > Bacteria > other Gammaproteobacteria > Alteromonas)
Derived from the reference map by orthology, which does not show that the pathway is active here.
Class: Metabolism > Carbohydrate metabolism

## Galactose degradation, Leloir pathway, galactose => alpha-D-glucose-1P (module M00632, complete in this genome)
1) D-Galactose <=> alpha-D-Galactose (R10619, EC 5.1.3.3). Catalysed by aldose 1-epimerase: I876_01010.
2) alpha-D-Galactose => alpha-D-Galactose 1-phosphate. ATP + alpha-D-Galactose <=> ADP + alpha-D-Galactose 1-phosphate (R01092, EC 2.7.1.6). Catalysed by galactokinase: I876_01020.
3) alpha-D-Galactose 1-phosphate + UDP-glucose <=> UDP-alpha-D-galactose + D-Glucose 1-phosphate. UDP-glucose + alpha-D-Galactose 1-phosphate <=> D-Glucose 1-phosphate + UDP-alpha-D-galactose (R00955, EC 2.7.7.12). Catalysed by UDPglucose--hexose-1-phosphate uridylyltransferase: I876_01015.
4) UDP-alpha-D-galactose <=> UDP-glucose. UDP-glucose <=> UDP-alpha-D-galactose (R00291, EC 5.1.3.2). Catalysed by UDP-glucose 4-epimerase: I876_04650.

## Further reactions
  D-Galactonate => 2-Dehydro-3-deoxy-D-galactonate. D-Galactonate <=> 2-Dehydro-3-deoxy-D-galactonate + H2O (R03033, EC 4.2.1.6). Catalysed by galactonate dehydratase: I876_03520.
  D-Tagatose 6-phosphate <=> D-Tagatose 1,6-bisphosphate. D-Tagatose 6-phosphate + ATP <=> D-Tagatose 1,6-bisphosphate + ADP (R03236, EC 2.7.1.11). Catalysed by 6-phosphofructokinase 1: I876_09730.
  D-Tagatose 6-phosphate <=> D-Tagatose 1,6-bisphosphate. CTP + D-Tagatose 6-phosphate <=> CDP + D-Tagatose 1,6-bisphosphate (R03237, EC 2.7.1.11). Catalysed by 6-phosphofructokinase 1: I876_09730.
  D-Tagatose 6-phosphate <=> D-Tagatose 1,6-bisphosphate. UTP + D-Tagatose 6-phosphate <=> UDP + D-Tagatose 1,6-bisphosphate (R03238, EC 2.7.1.11). Catalysed by 6-phosphofructokinase 1: I876_09730.
  D-Tagatose 6-phosphate <=> D-Tagatose 1,6-bisphosphate. ITP + D-Tagatose 6-phosphate <=> IDP + D-Tagatose 1,6-bisphosphate (R03239, EC 2.7.1.11). Catalysed by 6-phosphofructokinase 1: I876_09730.
  Lactose => alpha-D-Glucose + D-Galactose. Lactose + H2O <=> alpha-D-Glucose + D-Galactose (R01678, EC 3.2.1.23). Catalysed by beta-galactosidase: lacZ (I876_01230), I876_15670, I876_01045.
  alpha-D-Glucose <=> alpha-D-Glucose 6-phosphate. ATP + alpha-D-Glucose <=> ADP + alpha-D-Glucose 6-phosphate (R01786, EC 2.7.1.2). Catalysed by glucokinase: I876_11850.
  Galactan => D-Galactose. Galactan + H2O <=> D-Galactose + Galactan (R01105, EC 3.2.1.23). Catalysed by beta-galactosidase: lacZ, I876_15670, I876_01045.
  D-Glucose 1-phosphate <=> UDP-glucose. UTP + D-Glucose 1-phosphate <=> Diphosphate + UDP-glucose (R00289, EC 2.7.7.9). Catalysed by UTP--glucose-1-phosphate uridylyltransferase: I876_04705.
  D-Glucose 1-phosphate <=> alpha-D-Glucose 6-phosphate (R00959, EC 5.4.2.2). Catalysed by phosphoglucomutase: I876_07340.

## Modules complete in this genome
  Galactose degradation, Leloir pathway, galactose => alpha-D-glucose-1P (M00632)
  UDP-Gal biosynthesis, Gal => UDP-Gal (M00554)
